Pathway: Metabolic pathways - Thiocapsa bogorovii (part 5 of 7)
KEGG pathway tbog01100
Organism: Thiocapsa bogorovii (Prokaryotes > Bacteria > other Gammaproteobacteria > Thiocapsa)
Genes are placed on KEGG's reference pathway by orthology. The organism may not use every step.

Adenine ribonucleotide degradation, AMP => Urate (module M00958, partly present)
2. IMP <=> Inosine. IMP + H2O <=> Inosine + Orthophosphate (R01126, EC 3.1.3.5, 3.1.3.-). Catalysed by 5'-nucleotidase: LT988_00565; 5'/3'-nucleotidase: surE (LT988_18860); 5'-nucleotidase / UDP-sugar diphosphatase: LT988_16345, LT988_22820; GMP/IMP 5'-nucleotidase: yrfG (LT988_13730).
3. From the substrate of step 1: AMP <=> Adenosine. AMP + H2O <=> Adenosine + Orthophosphate (R00183, EC 3.1.3.5). Catalysed by 5'-nucleotidase: LT988_00565; 5'/3'-nucleotidase: surE; 5'-nucleotidase / UDP-sugar diphosphatase: LT988_16345, LT988_22820.
4. Adenosine <=> Inosine. Adenosine + H2O <=> Inosine + Ammonia (R01560, EC 3.5.4.4). Catalysed by purine-nucleoside/S-methyl-5'-thioadenosine phosphorylase / adenosine deaminase: pgeF.
5. Inosine <=> Hypoxanthine. Inosine + Orthophosphate <=> Hypoxanthine + alpha-D-Ribose 1-phosphate (R01863, EC 2.4.2.1). Catalysed by purine-nucleoside/S-methyl-5'-thioadenosine phosphorylase / adenosine deaminase: pgeF.
6. Hypoxanthine <=> Xanthine. Reaction R01768 or R01769. No gene is listed for this step.
7. Xanthine <=> Urate. Reaction R02103 or R02107. No gene is listed for this step.

Tyrosine biosynthesis, chorismate => HPP => tyrosine (module M00025, partly present)
1. Chorismate <=> Prephenate (R01715, EC 5.4.99.5). Catalysed by chorismate mutase / prephenate dehydratase: pheA (LT988_20615).
2. Prephenate <=> 3-(4-Hydroxyphenyl)pyruvate. Prephenate + NAD+ <=> 3-(4-Hydroxyphenyl)pyruvate + CO2 + NADH + H+ (R01728, EC 1.3.1.12). Catalysed by prephenate dehydrogenase: LT988_20625.
3. 3-(4-Hydroxyphenyl)pyruvate <=> L-Tyrosine. L-Tyrosine + 2-Oxoglutarate <=> 3-(4-Hydroxyphenyl)pyruvate + L-Glutamate (R00734, EC 2.6.1.1, 2.6.1.9). Catalysed by aspartate aminotransferase: LT988_09910; histidinol-phosphate aminotransferase: hisC.

GABA (gamma-Aminobutyrate) shunt (module M00027, partly present)
1. L-Glutamate <=> 4-Aminobutanoate. L-Glutamate <=> 4-Aminobutanoate + CO2 (R00261, EC 4.1.1.15). Catalysed by glutamate decarboxylase: LT988_18485, LT988_20825.
2. 4-Aminobutanoate <=> Succinate semialdehyde. Reaction R01648 or R10178. No gene is listed for this step.
3. Succinate semialdehyde <=> Succinate. Succinate semialdehyde + NAD+ + H2O <=> Succinate + NADH + H+ (R00713, EC 1.2.1.16). Catalysed by succinate-semialdehyde dehydrogenase / glutarate-semialdehyde dehydrogenase: LT988_07465. Alternatively: Succinate semialdehyde + NADP+ + H2O <=> Succinate + NADPH + H+ (R00714, EC 1.2.1.16, 1.2.1.79). Catalysed by succinate-semialdehyde dehydrogenase / glutarate-semialdehyde dehydrogenase: LT988_07465.

Methionine degradation (module M00035, partly present)
1. L-Methionine <=> S-Adenosyl-L-methionine. Reaction R00177 (metK), as in step 1 of module M00034.
2. S-Adenosyl-L-methionine <=> S-Adenosyl-L-homocysteine. S-Adenosyl-L-methionine + DNA cytosine <=> S-Adenosyl-L-homocysteine + 5-Methylcytosine in DNA (R04858, EC 2.1.1.37). Catalysed by DNA (cytosine-5)-methyltransferase 1: LT988_06335, LT988_07265.
3. S-Adenosyl-L-homocysteine <=> L-Homocysteine. S-Adenosyl-L-homocysteine + H2O <=> Adenosine + L-Homocysteine (R00192, EC 3.13.2.1). Catalysed by adenosylhomocysteinase: ahcY (LT988_08030).
4. L-Serine + L-Homocysteine <=> L-Cystathionine. Reaction R01290. No gene is listed for this step.

C1-unit interconversion, prokaryotes (module M00140, partly present)
1. Tetrahydrofolate <=> 5,10-Methylenetetrahydrofolate. Reaction R00945 (LT988_01405), as in step 1 of module M00346.
2. 5,10-Methylenetetrahydrofolate <=> 5,10-Methenyltetrahydrofolate. 5,10-Methylenetetrahydrofolate + NADP+ <=> 5,10-Methenyltetrahydrofolate + NADPH (R01220, EC 1.5.1.5). Catalysed by methylenetetrahydrofolate dehydrogenase (NADP+) / methenyltetrahydrofolate cyclohydrolase: folD (LT988_18160).
3. 5,10-Methenyltetrahydrofolate <=> 10-Formyltetrahydrofolate. 5,10-Methenyltetrahydrofolate + H2O <=> 10-Formyltetrahydrofolate + H+ (R01655, EC 3.5.4.9). Catalysed by methylenetetrahydrofolate dehydrogenase (NADP+) / methenyltetrahydrofolate cyclohydrolase: folD.
4. 10-Formyltetrahydrofolate <=> Tetrahydrofolate. Reaction R00943. No gene is listed for this step.

Denitrification, nitrate => nitrogen (module M00529, partly present)
1. Nitrate <=> Nitrite. Nitrite + Acceptor + H2O <=> Nitrate + Reduced acceptor (R00798, EC 1.7.99.-). Catalysed by nitrate reductase (cytochrome): napA (LT988_07705); nitrate reductase (cytochrome), electron transfer subunit: LT988_07690.
* Alternative to step 1: Nitrate <=> Nitrite. 2 Ferrocytochrome + Nitrate <=> 2 Ferricytochrome + Nitrite + H2O (R03071, EC 1.9.6.1). Catalysed by nitrate reductase (cytochrome): napA.
2. Nitrite <=> Nitric oxide. Reaction R00783 or R00785. No gene is listed for this step.
3. Nitric oxide <=> Nitrous oxide. Reaction R00294. No gene is listed for this step.
4. Nitrous oxide <=> Nitrogen. Nitrogen + 2 Ferricytochrome c + H2O <=> Nitrous oxide + 2 Ferrocytochrome c + 2 H+ (R02804, EC 1.7.2.4). Catalysed by nitrous-oxide reductase: nosZ (LT988_09815).

Thiamine salvage pathway, HMP/HET => TMP (module M00899, partly present)
1. 5-(2-Hydroxyethyl)-4-methylthiazole <=> 4-Methyl-5-(2-phosphooxyethyl)thiazole. Reaction R04448. No gene is listed for this step.
2. New starting compound: 4-Amino-5-hydroxymethyl-2-methylpyrimidine <=> 4-Amino-2-methyl-5-(phosphooxymethyl)pyrimidine. ATP + 4-Amino-5-hydroxymethyl-2-methylpyrimidine <=> ADP + 4-Amino-2-methyl-5-(phosphooxymethyl)pyrimidine (R03471, EC 2.7.1.49). Catalysed by hydroxymethylpyrimidine/phosphomethylpyrimidine kinase: LT988_15280.
3. 4-Amino-2-methyl-5-(phosphooxymethyl)pyrimidine <=> 4-Amino-5-hydroxymethyl-2-methylpyrimidine diphosphate. Reaction R04509 (LT988_15280), as in step 7 of module M00895.
4. 4-Amino-5-hydroxymethyl-2-methylpyrimidine diphosphate + 4-Methyl-5-(2-phosphooxyethyl)thiazole <=> Thiamin monophosphate. 4-Amino-5-hydroxymethyl-2-methylpyrimidine diphosphate + 4-Methyl-5-(2-phosphooxyethyl)thiazole <=> Diphosphate + Thiamin monophosphate (R03223, EC 2.5.1.3). Catalysed by thiamine-phosphate pyrophosphorylase: thiE.

Glycogen degradation, glycogen => glucose-6P (module M00855, partly present)
1. Starch <=> D-Glucose 1-phosphate. Starch + Orthophosphate <=> Amylose + D-Glucose 1-phosphate (R02111, EC 2.4.1.1). Catalysed by glycogen phosphorylase: glgP (LT988_01325), LT988_06910, LT988_11945; 4-alpha-glucanotransferase: malQ (LT988_16180); 4-alpha-glucanotransferase: LT988_22320, LT988_23300.
2. D-Glucose 1-phosphate <=> D-Glucose 6-phosphate (R08639, EC 5.4.2.2). Catalysed by phosphoglucomutase: LT988_18935, pgm (LT988_25110); phosphomannomutase / phosphoglucomutase: LT988_13275.

Guanine ribonucleotide degradation, GMP => Urate (module M00959, partly present)
1. GMP <=> Guanosine. GMP + H2O <=> Guanosine + Orthophosphate (R01227, EC 3.1.3.5, 3.1.3.-). Catalysed by 5'-nucleotidase: LT988_00565; 5'/3'-nucleotidase: surE; 5'-nucleotidase / UDP-sugar diphosphatase: LT988_16345, LT988_22820; GMP/IMP 5'-nucleotidase: yrfG.
2. Guanosine <=> Guanine. Guanosine + Orthophosphate <=> Guanine + alpha-D-Ribose 1-phosphate (R02147, EC 2.4.2.1). Catalysed by purine-nucleoside/S-methyl-5'-thioadenosine phosphorylase / adenosine deaminase: pgeF.
3. Guanine <=> Xanthine. Reaction R01676. No gene is listed for this step.
4. Xanthine <=> Urate. Reaction R02103 or R02107. No gene is listed for this step.

GDP-DDmanHep biosynthesis, sedoheptulose-7P => GDP-DDmanHep (module M01028, partly present)
1. Sedoheptulose 7-phosphate <=> D-glycero-alpha-D-manno-Heptose 7-phosphate (R09769, EC 5.3.1.28). Catalysed by D-sedoheptulose 7-phosphate isomerase: LT988_14420.
2. D-glycero-alpha-D-manno-Heptose 7-phosphate <=> D-glycero-alpha-D-manno-Heptose 1,7-bisphosphate. Reaction R09770. No gene is listed for this step.
3. D-glycero-alpha-D-manno-Heptose 1,7-bisphosphate <=> D-glycero-alpha-D-manno-Heptose 1-phosphate. D-glycero-alpha-D-manno-Heptose 1,7-bisphosphate + H2O <=> D-glycero-alpha-D-manno-Heptose 1-phosphate + Orthophosphate (R09771, EC 3.1.3.83). Catalysed by D-glycero-D-manno-heptose 1,7-bisphosphate phosphatase: gmhB.
4. D-glycero-alpha-D-manno-Heptose 1-phosphate <=> GDP-D-glycero-alpha-D-manno-heptose. Reaction R09772. No gene is listed for this step.

UDP-MurNAc biosynthesis, anhMurNAc => UDP-MurNAc (module M00996, partly present)
1. 1,6-Anhydro-N-acetyl-beta-muramate <=> N-Acetylmuramic acid 6-phosphate. Reaction R12755. No gene is listed for this step.
2. N-Acetylmuramic acid 6-phosphate <=> N-Acetylmuramate. Reaction R11785. No gene is listed for this step.
3. N-Acetylmuramate <=> N-Acetylmuramic acid alpha-1-phosphate. N-Acetylmuramate + ATP <=> N-Acetylmuramic acid alpha-1-phosphate + ADP (R11024, EC 2.7.1.221). Catalysed by N-acetylmuramate 1-kinase: LT988_15145.
4. N-Acetylmuramic acid alpha-1-phosphate <=> UDP-N-acetylmuramate. N-Acetylmuramic acid alpha-1-phosphate + UTP <=> UDP-N-acetylmuramate + Diphosphate (R11025, EC 2.7.7.99). Catalysed by N-acetyl-alpha-D-muramate 1-phosphate uridylyltransferase: LT988_08815.

Further reactions
* 3-Hydroxypropionyl-CoA <=> Propenoyl-CoA. 3-Hydroxypropionyl-CoA <=> Propenoyl-CoA + H2O (R03045, EC 4.2.1.17). Catalysed by 3-hydroxyacyl-CoA dehydrogenase / enoyl-CoA hydratase / 3-hydroxybutyryl-CoA epimerase: LT988_04775.
* Propenoyl-CoA <=> Propanoyl-CoA. Propanoyl-CoA + NADP+ <=> Propenoyl-CoA + NADPH + H+ (R00919, EC 1.3.1.-). Catalysed by acrylyl-CoA reductase (NADPH): LT988_22525.
* 2-Hydroxymuconate <=> gamma-Oxalocrotonate (R03966, EC 5.3.2.6). Catalysed by 4-oxalocrotonate tautomerase: LT988_04400.
* 4-Hydroxy-2-oxopentanoate <=> Pyruvate + Acetaldehyde. Acetaldehyde + Pyruvate <=> 4-Hydroxy-2-oxopentanoate (R00750, EC 4.1.3.39). Catalysed by 4-hydroxy 2-oxovalerate aldolase: LT988_17090.
* 2-Hydroxy-5-methyl-cis,cis-muconate <=> 2-Oxo-5-methyl-cis-muconate (R05389, EC 5.3.2.6). Catalysed by 4-oxalocrotonate tautomerase: LT988_04400.
* 2-Oxoglutarate + Acetyl-CoA <=> (R)-2-Hydroxybutane-1,2,4-tricarboxylate. Acetyl-CoA + H2O + 2-Oxoglutarate <=> (R)-2-Hydroxybutane-1,2,4-tricarboxylate + CoA (R00271, EC 2.3.3.14). Catalysed by homocitrate synthase NifV: nifV (LT988_18055).
* Acetoacetyl-CoA <=> (R)-3-Hydroxybutanoyl-CoA. (R)-3-Hydroxybutanoyl-CoA + NADP+ <=> Acetoacetyl-CoA + NADPH + H+ (R01977, EC 1.1.1.36). Catalysed by acetoacetyl-CoA reductase: phbB (LT988_10545).
* (R)-3-Hydroxybutanoyl-CoA <=> Crotonoyl-CoA. (R)-3-Hydroxybutanoyl-CoA <=> Crotonoyl-CoA + H2O (R03027, EC 4.2.1.55). Catalysed by 3-hydroxybutyryl-CoA dehydratase: LT988_14320.
* 2-Oxoglutarate <=> L-Glutamate. L-Glutamate + NADP+ + H2O <=> 2-Oxoglutarate + Ammonia + NADPH + H+ (R00248, EC 1.4.1.13, 1.4.1.3, 1.4.1.4). Catalysed by glutamate dehydrogenase (NAD(P)+): LT988_13545; glutamate dehydrogenase (NADP+): gdhA (LT988_06845); glutamate synthase (NADPH) large chain: gltB (LT988_12960); glutamate synthase (NADPH) small chain: LT988_12955, LT988_22290.
* Cobyrinate <=> Cob(II)yrinate a,c diamide. Cobyrinate + 2 L-Glutamine + 2 ATP + 2 H2O <=> Cob(II)yrinate a,c diamide + 2 L-Glutamate + 2 ADP + 2 Orthophosphate (R05815, EC 6.3.5.11). Catalysed by cobyrinic acid a,c-diamide synthase: LT988_06605.
* trans-Anhydromevalonate 5-phosphate <=> Isopentenyl phosphate. trans-Anhydromevalonate 5-phosphate <=> Isopentenyl phosphate + CO2 (R12895, EC 4.1.1.126). Catalysed by flavin prenyltransferase: LT988_19195.
* 5-Oxopentanoate <=> Glutarate. 5-Oxopentanoate + NAD+ + H2O <=> Glutarate + NADH + H+ (R02401, EC 1.2.1.20). Catalysed by succinate-semialdehyde dehydrogenase / glutarate-semialdehyde dehydrogenase: LT988_07465.
* Hydrogenobyrinate <=> Hydrogenobyrinate a,c diamide. Hydrogenobyrinate + 2 L-Glutamine + 2 ATP + 2 H2O <=> Hydrogenobyrinate a,c diamide + 2 Orthophosphate + 2 L-Glutamate + 2 ADP (R05224, EC 6.3.5.9). Catalysed by cobyrinic acid a,c-diamide synthase: LT988_06605.
* Hydrogenobyrinate a,c diamide <=> Cob(II)yrinate a,c diamide. Hydrogenobyrinate a,c diamide + Cobalt ion + ATP + H2O <=> Cob(II)yrinate a,c diamide + Orthophosphate + ADP + H+ (R05227, EC 6.6.1.2). Catalysed by cobaltochelatase CobS: LT988_24410; cobaltochelatase CobT: LT988_24425.
* D-Ribulose 1,5-bisphosphate <=> 2-Phosphoglycolate + 3-Phospho-D-glycerate. D-Ribulose 1,5-bisphosphate + Oxygen <=> 3-Phospho-D-glycerate + 2-Phosphoglycolate (R03140, EC 4.1.1.39). Catalysed by ribulose-bisphosphate carboxylase large chain: LT988_02750, LT988_07075, LT988_08840; ribulose-bisphosphate carboxylase small chain: LT988_02755, LT988_07080.
* 2-Phosphoglycolate <=> Glycolate. 2-Phosphoglycolate + H2O <=> Glycolate + Orthophosphate (R01334, EC 3.1.3.18). Catalysed by phosphoglycolate phosphatase: LT988_06495, LT988_14220, LT988_16805.
* Glycolate + Oxygen <=> Glyoxylate + Hydrogen peroxide (R00475, EC 1.1.3.15). Catalysed by glycolate dehydrogenase FAD-linked subunit: LT988_15575; glycolate dehydrogenase FAD-binding subunit: glcE (LT988_09145); glycolate dehydrogenase iron-sulfur subunit: glcF (LT988_09140), LT988_14170.
* trans-Cinnamate <=> cis-3-(3-Carboxyethenyl)-3,5-cyclohexadiene-1,2-diol. trans-Cinnamate + Oxygen + NADH + H+ <=> cis-3-(3-Carboxyethenyl)-3,5-cyclohexadiene-1,2-diol + NAD+ (R06783, EC 1.14.12.19). Catalysed by 3-phenylpropionate/trans-cinnamate dioxygenase ferredoxin component: LT988_18230.
* Phenylacetic acid <=> Phenylacetyl-CoA. ATP + Phenylacetic acid + CoA <=> AMP + Diphosphate + Phenylacetyl-CoA (R02539, EC 6.2.1.30). Catalysed by phenylacetate-CoA ligase: LT988_15500, LT988_15510.
* 5-Carboxy-2-pentenoyl-CoA <=> (3S)-3-Hydroxyadipyl-CoA. 5-Carboxy-2-pentenoyl-CoA + H2O <=> (3S)-3-Hydroxyadipyl-CoA (R06942, EC 4.2.1.17). Catalysed by 3-hydroxyacyl-CoA dehydrogenase / enoyl-CoA hydratase / 3-hydroxybutyryl-CoA epimerase: LT988_04775.
* (3S)-3-Hydroxyadipyl-CoA <=> 3-Oxoadipyl-CoA. (3S)-3-Hydroxyadipyl-CoA + NAD+ <=> 3-Oxoadipyl-CoA + NADH + H+ (R06941, EC 1.1.1.35). Catalysed by 3-hydroxyacyl-CoA dehydrogenase / enoyl-CoA hydratase / 3-hydroxybutyryl-CoA epimerase: LT988_04775.
* Coproporphyrin III <=> Fe-coproporphyrin III. Fe-coproporphyrin III + 2 H+ <=> Coproporphyrin III + Fe2+ (R11329, EC 4.99.1.9). Catalysed by protoporphyrin/coproporphyrin ferrochelatase: hemH.
* L-Leucine <=> 4-Methyl-2-oxopentanoate. L-Leucine + 2-Oxoglutarate <=> 4-Methyl-2-oxopentanoate + L-Glutamate (R01090, EC 2.6.1.42). Catalysed by branched-chain amino acid aminotransferase: LT988_10280.
* Oxaloacetate <=> L-Aspartate. L-Aspartate + 2-Oxoglutarate <=> Oxaloacetate + L-Glutamate (R00355, EC 2.6.1.1). Catalysed by aspartate aminotransferase: LT988_09910.
* N-Acetyl-L-citrulline <=> L-Citrulline. N-Acetyl-L-citrulline + H2O <=> Acetate + L-Citrulline (R09107, EC 3.5.1.16). Catalysed by acetylornithine deacetylase: argE.
* Anthraniloyl-CoA <=> 2-Methylquinolin-4-ol. Anthraniloyl-CoA + 2 Malonyl-CoA <=> 2-Methylquinolin-4-ol + 3 CO2 + 3 CoA (R12049, EC 2.3.1.-). Catalysed by acyl carrier protein: LT988_14660, acpP (LT988_23670).
* Indoleglycerol phosphate <=> Indole. Indoleglycerol phosphate <=> Indole + D-Glyceraldehyde 3-phosphate (R02340, EC 4.2.1.20). Catalysed by tryptophan synthase alpha chain: trpA; tryptophan synthase beta chain: trpB; tryptophan synthase beta chain: LT988_16275.
* Nitrogen <=> Ammonia. 16 ATP + Nitrogen + 8 Reduced ferredoxin + 8 H+ + 16 H2O <=> 16 Orthophosphate + 16 ADP + 8 Oxidized ferredoxin + 2 Ammonia + Hydrogen (R05185, EC 1.18.6.1). Catalysed by nitrogenase molybdenum-iron protein alpha chain: nifD (LT988_07975); nitrogenase iron protein NifH: nifH (LT988_07970); nitrogenase molybdenum-iron protein beta chain: nifK (LT988_07980).
* Hydroxylamine <=> Nitrite. Hydroxylamine + H2O + 4 Ferricytochrome c <=> Nitrite + 4 Ferrocytochrome c + 5 H+ (R10164, EC 1.7.2.6). Catalysed by hydroxylamine dehydrogenase: LT988_06870, LT988_19330.
* Acetate <=> Acetyl-CoA. ATP + Acetate + CoA <=> AMP + Diphosphate + Acetyl-CoA (R00235, EC 6.2.1.1). Catalysed by acetyl-CoA synthetase: acs (LT988_16650).
* 5,10-Methylenetetrahydrofolate <=> 5-Methyltetrahydrofolate. 5-Methyltetrahydrofolate + NAD+ <=> 5,10-Methylenetetrahydrofolate + NADH + H+ (R07168, EC 1.5.1.54). Catalysed by methylenetetrahydrofolate reductase (NADH): metF (LT988_08025).
* Thiamin monophosphate <=> Thiamine. Thiamin monophosphate + H2O <=> Thiamine + Orthophosphate (R02135, EC 3.1.3.1, 3.1.3.100). Catalysed by alkaline phosphatase: LT988_22900; ribosome biogenesis GTPase / thiamine phosphate phosphatase: rsgA (LT988_03150), rsgA (LT988_23545).
* L-Threonine <=> 2-Oxobutanoate. L-Threonine <=> 2-Oxobutanoate + Ammonia (R00996, EC 4.3.1.19). Catalysed by threonine dehydratase: ilvA (LT988_14130).
* 7,8-Dihydroneopterin 3'-triphosphate <=> 6-Pyruvoyltetrahydropterin. 7,8-Dihydroneopterin 3'-triphosphate <=> 6-Pyruvoyltetrahydropterin + Triphosphate (R04286, EC 4.2.3.12). Catalysed by 6-pyruvoyltetrahydropterin/6-carboxytetrahydropterin synthase: LT988_02380, LT988_09610.
* L-Serine <=> O-Acetyl-L-serine. L-Serine + Acetyl-CoA <=> O-Acetyl-L-serine + CoA (R00586, EC 2.3.1.30). Catalysed by serine O-acetyltransferase: LT988_12060, cysE (LT988_16065).
* [5-(Aminomethyl)furan-3-yl]methyl diphosphate + gamma-Glutamyltyramine <=> (4-{4-[2-(gamma-L-Glutamylamino)ethyl]phenoxymethyl}furan-2-yl)methanamine. [5-(Aminomethyl)furan-3-yl]methyl diphosphate + gamma-Glutamyltyramine <=> (4-{4-[2-(gamma-L-Glutamylamino)ethyl]phenoxymethyl}furan-2-yl)methanamine + Diphosphate (R11040, EC 2.5.1.131). Catalysed by (4-(4-[2-(gamma-L-glutamylamino)ethyl]phenoxymethyl)furan-2-yl)methanamine synthase: LT988_22430.
* Ammonia <=> L-Glutamine. ATP + L-Glutamate + Ammonia <=> ADP + Orthophosphate + L-Glutamine (R00253, EC 6.3.1.2). Catalysed by glutamine synthetase: glnA (LT988_12800).
* (2R)-3-Sulfolactate <=> 3-Sulfopyruvate. (2R)-3-Sulfolactate + NAD+ <=> 3-Sulfopyruvate + NADH + H+ (R07136, EC 1.1.1.37). Catalysed by malate dehydrogenase: mdh.
* O-Phospho-L-homoserine <=> L-Threonine. O-Phospho-L-homoserine + H2O <=> L-Threonine + Orthophosphate (R01466, EC 4.2.3.1). Catalysed by threonine synthase: thrC (LT988_16685).
* L-Serine <=> Pyruvate. L-Serine <=> Pyruvate + Ammonia (R00220, EC 4.3.1.19). Catalysed by threonine dehydratase: ilvA.
* 8-Amino-7-(carboxyamino)nonanoate <=> Dethiobiotin. 8-Amino-7-(carboxyamino)nonanoate + ATP <=> Dethiobiotin + ADP + Orthophosphate (R12934, EC 6.3.3.3). Catalysed by dethiobiotin synthetase: bioD.
* D-Glucose 1-phosphate <=> CDP-glucose. CTP + D-Glucose 1-phosphate <=> Diphosphate + CDP-glucose (R00956, EC 2.7.7.33). Catalysed by glucose-1-phosphate cytidylyltransferase: rfbF (LT988_03340).
* CDP-4-dehydro-6-deoxy-D-glucose <=> CDP-4-dehydro-3,6-dideoxy-D-glucose. CDP-4-dehydro-3,6-dideoxy-D-glucose + NAD+ + H2O <=> CDP-4-dehydro-6-deoxy-D-glucose + NADH + H+ (R03391, EC 1.17.1.1). Catalysed by CDP-4-dehydro-6-deoxyglucose reductase, E3: LT988_19260, LT988_22335.
* CDP-4-dehydro-6-deoxy-D-glucose <=> CDP-4-dehydro-3,6-dideoxy-D-glucose. CDP-4-dehydro-3,6-dideoxy-D-glucose + NADP+ + H2O <=> CDP-4-dehydro-6-deoxy-D-glucose + NADPH + H+ (R03392, EC 1.17.1.1). Catalysed by CDP-4-dehydro-6-deoxyglucose reductase, E3: LT988_19260, LT988_22335.
* L-Histidine <=> Hercynine. L-Histidine + 3 S-Adenosyl-L-methionine + H+ <=> Hercynine + 3 S-Adenosyl-L-homocysteine (R01169, EC 2.1.1.44). Catalysed by L-histidine Nalpha-methyltransferase: egtD (LT988_04215).
* UDP-2-acetamido-2-deoxy-alpha-D-ribo-hex-3-uluronate <=> UDP-2-acetamido-3-amino-2,3-dideoxy-alpha-D-glucuronate. UDP-2-acetamido-2-deoxy-alpha-D-ribo-hex-3-uluronate + L-Glutamate <=> UDP-2-acetamido-3-amino-2,3-dideoxy-alpha-D-glucuronate + 2-Oxoglutarate (R10141, EC 2.6.1.98). Catalysed by UDP-2-acetamido-2-deoxy-ribo-hexuluronate aminotransferase: LT988_16595.
* Decaprenol phosphate + UDP-N-acetyl-D-glucosamine <=> GlcNAc-pyrophosphoryldecaprenol. UDP-N-acetyl-D-glucosamine + Decaprenol phosphate <=> UMP + GlcNAc-pyrophosphoryldecaprenol (R12075, EC 2.7.8.35). Catalysed by UDP-GlcNAc:undecaprenyl-phosphate/decaprenyl-phosphate GlcNAc-1-phosphate transferase: LT988_23915.
* gamma-Carotene <=> 1'-Hydroxy-gamma-carotene. gamma-Carotene + H2O <=> 1'-Hydroxy-gamma-carotene (R07516, EC 4.2.1.131). Catalysed by carotenoid 1,2-hydratase: LT988_08930.
* 1'-Hydroxy-1',2'-dihydro-beta,psi-caroten-4'-one <=> Thiothece-474. 1'-Hydroxy-1',2'-dihydro-beta,psi-caroten-4'-one + S-Adenosyl-L-methionine <=> Thiothece-474 + S-Adenosyl-L-homocysteine (R12753, EC 2.1.1.210). Catalysed by demethylspheroidene O-methyltransferase: LT988_08915.
* 1D-myo-Inositol 3-phosphate <=> myo-Inositol. 1D-myo-Inositol 3-phosphate + H2O <=> myo-Inositol + Orthophosphate (R01187, EC 3.1.3.25). Catalysed by myo-inositol-1(or 4)-monophosphatase: LT988_04820, LT988_16075.
* L-Arginine <=> Agmatine. L-Arginine <=> Agmatine + CO2 (R00566, EC 4.1.1.19). Catalysed by arginine decarboxylase: speA (LT988_12505).
* Adenylyl sulfate <=> 3'-Phosphoadenylyl sulfate. ATP + Adenylyl sulfate <=> ADP + 3'-Phosphoadenylyl sulfate (R00509, EC 2.7.1.25). Catalysed by adenylylsulfate kinase: cysC (LT988_22110).
* UDP-alpha-D-galactose <=> UDP-glucose. UDP-glucose <=> UDP-alpha-D-galactose (R00291, EC 5.1.3.2). Catalysed by UDP-glucose 4-epimerase: galE (LT988_04785), galE (LT988_06375).
* 1-Acyl-sn-glycerol 3-phosphate <=> Phosphatidate. Phosphatidate + CoA <=> 1-Acyl-sn-glycerol 3-phosphate + Acyl-CoA (R02241, EC 2.3.1.51). Catalysed by 1-acyl-sn-glycerol-3-phosphate acyltransferase: LT988_12775, LT988_20295.
* (S)-1-Pyrroline-5-carboxylate <=> L-Proline. L-Proline + NAD+ <=> (S)-1-Pyrroline-5-carboxylate + NADH + H+ (R01248, EC 1.5.1.2). Catalysed by pyrroline-5-carboxylate reductase: proC.
* Prephenate <=> Phenylpyruvate. Prephenate <=> Phenylpyruvate + H2O + CO2 (R01373, EC 4.2.1.51). Catalysed by chorismate mutase / prephenate dehydratase: pheA.
* Phenylpyruvate <=> L-Phenylalanine. L-Phenylalanine + 2-Oxoglutarate <=> Phenylpyruvate + L-Glutamate (R00694, EC 2.6.1.1, 2.6.1.9). Catalysed by aspartate aminotransferase: LT988_09910; histidinol-phosphate aminotransferase: hisC.
* alpha-D-Glucose 6-phosphate <=> D-Glucose 1-phosphate. D-Glucose 1-phosphate <=> alpha-D-Glucose 6-phosphate (R00959, EC 5.4.2.2). Catalysed by phosphoglucomutase: LT988_18935, pgm; phosphomannomutase / phosphoglucomutase: LT988_13275.
* L-Arogenate <=> L-Phenylalanine. L-Arogenate <=> L-Phenylalanine + H2O + CO2 (R00691, EC 4.2.1.51). Catalysed by chorismate mutase / prephenate dehydratase: pheA.
* UDP-glucuronate <=> UDP-D-xylose. UDP-glucuronate <=> UDP-D-xylose + CO2 (R01384, EC 4.1.1.35). Catalysed by UDP-glucuronate decarboxylase: LT988_03495.
* Nitrite <=> Ammonia. Ammonia + 3 NAD+ + 2 H2O <=> Nitrite + 3 NADH + 3 H+ (R00787, EC 1.7.1.4). Catalysed by nitrite reductase [NAD(P)H] small subunit: nirD (LT988_07740).
* Nitrite <=> Ammonia. Ammonia + 3 NADP+ + 2 H2O <=> Nitrite + 3 NADPH + 3 H+ (R00789, EC 1.7.1.4). Catalysed by nitrite reductase [NAD(P)H] small subunit: nirD.
* Thiosulfate <=> Tetrathionate. 2 Thiosulfate + 2 Ferricytochrome c <=> Tetrathionate + 2 Ferrocytochrome c (R00029, EC 1.8.2.2). Catalysed by thiosulfate dehydrogenase: LT988_00010.
* UDP-N-acetyl-alpha-D-glucosamine <=> UDP-N-acetyl-D-mannosamine (R00420, EC 5.1.3.14). Catalysed by UDP-N-acetylglucosamine 2-epimerase (non-hydrolysing): wecB (LT988_23825).
* Hexadecanoic acid <=> Palmitoyl-CoA. ATP + Hexadecanoic acid + CoA <=> AMP + Palmitoyl-CoA + Diphosphate (R01280, EC 6.2.1.3). Catalysed by long-chain-fatty-acid---CoA ligase: LT988_04780, LT988_08550, LT988_18975.
* Ubiquinone + NADH + H+ => Ubiquinol + NAD+. Ubiquinone + NADH + H+ + 4 H+ <=> Ubiquinol + NAD+ + 4 H+ (R11945, EC 7.1.1.2). Catalysed by NADH-quinone oxidoreductase subunit B: nuoB (LT988_22275); NADH-quinone oxidoreductase subunit E: LT988_02625; NADH-quinone oxidoreductase subunit F: nuoF (LT988_02620); NADH-quinone oxidoreductase subunit G: nuoG (LT988_02615); NADH-quinone oxidoreductase subunit H: nuoH (LT988_02610), LT988_22270; NADH-quinone oxidoreductase subunit I: nuoI (LT988_02605); NADH-quinone oxidoreductase subunit J: LT988_02600; NADH-quinone oxidoreductase subunit K: nuoK (LT988_02595), LT988_22255; NADH-quinone oxidoreductase subunit L: nuoL (LT988_02590); NADH-quinone oxidoreductase subunit M: LT988_02585; NADH-quinone oxidoreductase subunit N: nuoN (LT988_02580), LT988_22260; bidirectional [NiFe] hydrogenase diaphorase subunit: hoxE (LT988_09420); bidirectional [NiFe] hydrogenase diaphorase subunit: nuoF (LT988_09425); bidirectional [NiFe] hydrogenase diaphorase subunit: hoxU (LT988_09430).
* D-Ribose 5-phosphate <=> 5-Phospho-alpha-D-ribose 1-diphosphate. ATP + D-Ribose 5-phosphate <=> AMP + 5-Phospho-alpha-D-ribose 1-diphosphate (R01049, EC 2.7.6.1). Catalysed by ribose-phosphate pyrophosphokinase: LT988_20335.
* Thiosulfate <=> Sulfate. Thiosulfate + 5 H2O + 8 Ferricytochrome c <=> 2 Sulfate + 8 Ferrocytochrome c + 10 H+ (R10151). Catalysed by L-cysteine S-thiosulfotransferase: soxA (LT988_12625), soxA (LT988_24245); L-cysteine S-thiosulfotransferase: soxX (LT988_12630), soxX (LT988_24240); S-sulfosulfanyl-L-cysteine sulfohydrolase: soxB (LT988_24235); sulfur-oxidizing protein SoxY: soxY (LT988_05335), soxY (LT988_16035), LT988_21280; sulfur-oxidizing protein SoxZ: soxZ (LT988_05330), soxZ (LT988_16040), soxZ (LT988_21285).
* Hydrogen sulfide <=> Sulfur. Hydrogen sulfide + 2 Ferricytochrome c <=> Sulfur + 2 Ferrocytochrome c + 2 H+ (R09499, EC 1.8.2.3). Catalysed by sulfide dehydrogenase [flavocytochrome c] flavoprotein chain: LT988_00625; cytochrome subunit of sulfide dehydrogenase: LT988_00620.
* 2-Oxoadipate <=> Glutaryl-CoA. 2-Oxoadipate + CoA + NAD+ <=> Glutaryl-CoA + CO2 + NADH + H+ (R01933, EC 1.2.1.-). Catalysed by dihydrolipoyl dehydrogenase: LT988_05285, LT988_13640, lpdA; 2-oxoglutarate dehydrogenase E2 component (dihydrolipoamide succinyltransferase): odhB.
* Malonyl-[acyl-carrier protein] + Hexadecanoyl-[acp] <=> 3-Oxostearoyl-[acp]. Hexadecanoyl-[acp] + Malonyl-[acyl-carrier protein] <=> 3-Oxostearoyl-[acp] + Acyl-carrier protein + CO2 (R07762, EC 2.3.1.179, 2.3.1.41). Catalysed by 3-oxoacyl-[acyl-carrier-protein] synthase I: LT988_23125; 3-oxoacyl-[acyl-carrier-protein] synthase II: fabF.
* 3-Oxostearoyl-[acp] <=> (3R)-3-Hydroxyoctadecanoyl-[acyl-carrier protein]. 3-Oxostearoyl-[acp] + NADPH + H+ <=> (3R)-3-Hydroxyoctadecanoyl-[acyl-carrier protein] + NADP+ (R07763, EC 1.1.1.100). Catalysed by 3-oxoacyl-[acyl-carrier protein] reductase: LT988_09605, fabG.
* (3R)-3-Hydroxyoctadecanoyl-[acyl-carrier protein] <=> (2E)-Octadecenoyl-[acp]. (3R)-3-Hydroxyoctadecanoyl-[acyl-carrier protein] <=> (2E)-Octadecenoyl-[acp] + H2O (R07764, EC 2.3.1.-, 4.2.1.-). Catalysed by 3-hydroxyacyl-[acyl-carrier-protein] dehydratase: fabZ.
* (2E)-Octadecenoyl-[acp] <=> Octadecanoyl-[acyl-carrier protein]. (2E)-Octadecenoyl-[acp] + NADH + H+ <=> Octadecanoyl-[acyl-carrier protein] + NAD+ (R07765, EC 1.3.1.9). Catalysed by enoyl-[acyl-carrier protein] reductase I: LT988_19020.
* Retinol <=> Retinal. Retinol + NAD+ <=> Retinal + NADH + H+ (R02124, EC 1.1.1.1). Catalysed by S-(hydroxymethyl)glutathione dehydrogenase / alcohol dehydrogenase: LT988_23340.
* CoA <=> Acyl-carrier protein. CoA + Apo-[acyl-carrier protein] <=> Adenosine 3',5'-bisphosphate + Acyl-carrier protein (R01625, EC 2.7.8.-). Catalysed by 4'-phosphopantetheinyl transferase: LT988_14695, LT988_22170.
* Pantetheine 4'-phosphate <=> Dephospho-CoA. Dephospho-CoA + H2O <=> Pantetheine 4'-phosphate + AMP (R03036, EC 3.6.1.9). Catalysed by nucleoside triphosphate diphosphatase: mazG (LT988_03180).
* (S)-3-Hydroxybutanoyl-CoA <=> (R)-3-Hydroxybutanoyl-CoA (R03276, EC 5.1.2.3). Catalysed by 3-hydroxyacyl-CoA dehydrogenase / enoyl-CoA hydratase / 3-hydroxybutyryl-CoA epimerase: LT988_04775.
* (R)-3-Hydroxybutanoyl-CoA <=> Poly-beta-hydroxybutyrate. n (R)-3-Hydroxybutanoyl-CoA <=> Poly-beta-hydroxybutyrate + n CoA (R04254, EC 2.3.1.304). Catalysed by poly[(R)-3-hydroxyalkanoate] polymerase subunit PhaC: LT988_10570; poly[(R)-3-hydroxyalkanoate] polymerase subunit PhaE: phaE (LT988_10565).
* Propanoyl-CoA <=> Propanoyl phosphate. Propanoyl-CoA + Orthophosphate <=> Propanoyl phosphate + CoA (R00921, EC 2.3.1.8). Catalysed by phosphate acetyltransferase: pta.
* 2,5-Dichloro-4-oxohex-2-enedioate <=> 2,5-Dichloro-carboxymethylenebut-2-en-4-olide. 2,5-Dichloro-carboxymethylenebut-2-en-4-olide + H2O <=> 2,5-Dichloro-4-oxohex-2-enedioate (R06835, EC 3.1.1.45). Catalysed by carboxymethylenebutenolidase: LT988_10840.
* L-Glutamate <=> L-Glutamine. L-Glutamine + H2O <=> L-Glutamate + Ammonia (R00256, EC 3.5.1.2, 6.3.5.5). Catalysed by glutaminase: glsA (LT988_00520); carbamoyl-phosphate synthase large subunit: carB; carbamoyl-phosphate synthase small subunit: carA.
* L-Glutamate <=> D-Glutamate (R00260, EC 5.1.1.3). Catalysed by glutamate racemase: murI (LT988_08805).
* 2-Oxoglutarate <=> L-Glutamate. 2 L-Glutamate + NADP+ <=> L-Glutamine + 2-Oxoglutarate + NADPH + H+ (R00114, EC 1.4.1.13). Catalysed by glutamate synthase (NADPH) large chain: gltB; glutamate synthase (NADPH) small chain: LT988_12955, LT988_22290.
* 2-Oxoglutarate <=> L-Glutamate. L-Glutamate + NAD+ + H2O <=> 2-Oxoglutarate + Ammonia + NADH + H+ (R00243, EC 1.4.1.3). Catalysed by glutamate dehydrogenase (NAD(P)+): LT988_13545.
* (4R)-4-Hydroxy-2-oxoglutarate <=> L-erythro-4-Hydroxyglutamate. L-erythro-4-Hydroxyglutamate + 2-Oxoglutarate <=> (4R)-4-Hydroxy-2-oxoglutarate + L-Glutamate (R05052, EC 2.6.1.1). Catalysed by aspartate aminotransferase: LT988_09910.
* Glyoxylate <=> Glycolate. Glycolate + Acceptor <=> Glyoxylate + Reduced acceptor (R00476, EC 1.1.99.14). Catalysed by glycolate dehydrogenase FAD-linked subunit: LT988_15575; glycolate dehydrogenase FAD-binding subunit: glcE; glycolate dehydrogenase iron-sulfur subunit: glcF, LT988_14170.
* Ammonia <=> Hydroxylamine. Ammonia + NAD+ + H2O <=> Hydroxylamine + NADH + H+ (R00143, EC 1.7.99.1). Catalysed by hydroxylamine reductase: hcp (LT988_21165).
* Acetate <=> Acetyl adenylate. ATP + Acetate <=> Diphosphate + Acetyl adenylate (R00316, EC 6.2.1.1). Catalysed by acetyl-CoA synthetase: acs.
* Acetyl adenylate <=> Acetyl-CoA. Acetyl adenylate + CoA <=> AMP + Acetyl-CoA (R00236, EC 6.2.1.1). Catalysed by acetyl-CoA synthetase: acs.
* Acetyl phosphate <=> Acetate. Acetyl phosphate + H2O <=> Acetate + Orthophosphate (R00317, EC 3.6.1.7). Catalysed by acylphosphatase: LT988_22695.
* L-Cysteate <=> 3-Sulfopyruvate. L-Cysteate + 2-Oxoglutarate <=> 3-Sulfopyruvate + L-Glutamate (R02433, EC 2.6.1.1). Catalysed by aspartate aminotransferase: LT988_09910.
* L-Cysteate <=> Pyruvate. L-Cysteate + H2O <=> Pyruvate + HSO3- + Ammonia (R07634, EC 4.4.1.25). Catalysed by L-cysteate sulfo-lyase: LT988_01060.
* D-Alanine <=> D-Alanyl-D-alanine. ATP + 2 D-Alanine <=> ADP + Orthophosphate + D-Alanyl-D-alanine (R01150, EC 6.3.2.4). Catalysed by D-alanine-D-alanine ligase: LT988_09230.
* Pyruvate <=> Mercaptopyruvate. Mercaptopyruvate + Thioredoxin <=> Hydrogen sulfide + Pyruvate + Thioredoxin disulfide (R03105, EC 2.8.1.2). Catalysed by thiosulfate/3-mercaptopyruvate sulfurtransferase: LT988_06025, LT988_11805, LT988_16485.
* 3-Sulfinylpyruvate <=> 3-Sulfino-L-alanine. 3-Sulfino-L-alanine + 2-Oxoglutarate <=> 3-Sulfinylpyruvate + L-Glutamate (R02619, EC 2.6.1.1). Catalysed by aspartate aminotransferase: LT988_09910.
* 3-Sulfino-L-alanine <=> Sulfur dioxide. 3-Sulfino-L-alanine <=> L-Alanine + Sulfur dioxide (R00863, EC 4.1.1.12). Catalysed by aspartate 4-decarboxylase: LT988_20810.
